De Novo Triacylglycerol Biosynthesis TG(20:5(5Z,8Z,11Z,14Z,17Z)/22:1(13Z)/22:5(7Z,10Z,13Z,16Z,19Z)) (SMP0026048, PW026923)

Organism: Homo sapiens
Category: Metabolic

Summary:
A triglyceride (TG, triacylglycerol, TAG, or triacylglyceride) is an ester derived from glycerol and three fatty acids. Triglycerides are the main constituents of body fat in humans and other animals, as well as vegetable fat. They are also present in the blood to enable the bidirectional transference of adipose fat and blood glucose from the liver, and are a major component of human skin oils. (Wikipedia) De novo biosynthesis of triglycerides is also known as the phosphatidic acid pathway, and it is mainly associated with the liver and adipose tissue. All membrane-localized enzymes are coloured dark green in the image. First, dihydroxyacetone phosphate (or glycerone phosphate) from glycolysis is used by the cytosolic enzyme glycerol-3-phosphate dehydrogenase [NAD(+)] to synthesize sn-glycerol 3-phosphate. Second, the mitochondrial outer membrane enzyme glycerol-3-phosphate acyltransferase esterifies an acyl-group to the sn-1 position of sn-glycerol 3-phosphate to form 1-acyl-sn-glycerol 3-phosphate (lysophosphatidic acid or LPA). The next three steps are localized to the endoplasmic reticulum membrane. The enzyme 1-acyl-sn-glycerol-3-phosphate acyltransferase converts LPA into phosphatidic acid (1,2-diacyl-sn-glycerol 3-phosphate) by esterifying an acyl-group to the sn-2 position of the glycerol backbone. Next, magnesium-dependent phosphatidate phosphatase catalyzes the conversion of phosphatidic acid into diacylglycerol. Last, the enzyme diacylglycerol O-acyltransferase synthesizes triacylglycerol from diacylglycerol and a fatty acyl-CoA.

Proteins:
Glycerol-3-phosphate acyltransferase 1, mitochondrial (GPAM, Q9HCL2); Glycerol-3-phosphate dehydrogenase [NAD(+)], cytoplasmic (GPD1, P21695); 1-acyl-sn-glycerol-3-phosphate acyltransferase alpha (AGPAT1, Q99943); Diacylglycerol O-acyltransferase 1 (DGAT1, O75907); Phosphatidate phosphatase LPIN1 (LPIN1, Q14693)

Metabolites:
Clupanodonoyl-CoA; Coenzyme A; DG(20:5(5Z,8Z,11Z,14Z,17Z)/22:1(13Z)/0:0); Dihydroxyacetone phosphate; Eicosapentaenoyl-CoA; Erucoyl-CoA; Glycerol 3-phosphate; Hydrogen Ion; LPA(20:5(5Z,8Z,11Z,14Z,17Z)/0:0); NAD; NADH; PA(20:5(5Z,8Z,11Z,14Z,17Z)/22:1(13Z)); Phosphate; TG(20:5(5Z,8Z,11Z,14Z,17Z)/22:1(13Z)/22:5(7Z,10Z,13Z,16Z,19Z)); Water

Reactions and transport:
1. NADH + Dihydroxyacetone phosphate + Hydrogen Ion => NAD + Glycerol 3-phosphate; catalysed by Glycerol-3-phosphate dehydrogenase [NAD(+)], cytoplasmic (GPD1)
2. Eicosapentaenoyl-CoA + Glycerol 3-phosphate => Coenzyme A + LPA(20:5(5Z,8Z,11Z,14Z,17Z)/0:0); catalysed by Glycerol-3-phosphate acyltransferase 1, mitochondrial (GPAM)
3. LPA(20:5(5Z,8Z,11Z,14Z,17Z)/0:0) + Erucoyl-CoA => Coenzyme A + PA(20:5(5Z,8Z,11Z,14Z,17Z)/22:1(13Z)); catalysed by 1-acyl-sn-glycerol-3-phosphate acyltransferase alpha (AGPAT1)
4. Water + PA(20:5(5Z,8Z,11Z,14Z,17Z)/22:1(13Z)) => DG(20:5(5Z,8Z,11Z,14Z,17Z)/22:1(13Z)/0:0) + Phosphate; catalysed by Phosphatidate phosphatase LPIN1 (LPIN1)
5. Clupanodonoyl-CoA + DG(20:5(5Z,8Z,11Z,14Z,17Z)/22:1(13Z)/0:0) => Coenzyme A + TG(20:5(5Z,8Z,11Z,14Z,17Z)/22:1(13Z)/22:5(7Z,10Z,13Z,16Z,19Z)); catalysed by Diacylglycerol O-acyltransferase 1 (DGAT1)

Linked pathways:
Glycolysis via Dihydroxyacetone phosphate

References:
PMID 18238778, PMID 21873652, PMID 16214399, PMID 8944226, PMID 24549054, PMID 7772607, PMID 14702039, PMID 17974005